Generated by homology with MetaCyc database (JunGeng/Microbiota-D3): L-arginine biosynthesis II (acetyl cycle)
Organism: Bifidobacterium pseudocatenulatum DSM 20438 = JCM 1200 = LMG 10505
5 reactions and 6 genes.

1. acetylornithine aminotransferase;acetylornithine transaminase;N-acetylornithine aminotransferase, EC 2.6.1.11
   2-oxoglutarate + N-acetyl-L-ornithine <=> N-acetyl-L-glutamate 5-semialdehyde + L-glutamate  (system)
   Genes: BBPC_RS05310

2. carbamoyl phosphate synthase;carbamoyl-phosphate synthetase;carbamoyl phosphate synthetase;glutamine-dependent carbamoyl-phosphate synthase;carbamoyl-phosphate synthase (glutamine-hydrolysing), EC 6.3.5.5
   2 ATP + L-glutamine + hydrogencarbonate + H2O => 2 ADP + carbamoyl phosphate + L-glutamate + 2 H+ + phosphate  (system)
   Genes: carB or WP_004219515.1

3. L-ornithine carbamoyltransferase;ornithine carbamoyltransferase, catabolic, EC 2.1.3.3
   carbamoyl phosphate + L-ornithine <=> L-citrulline + H+ + phosphate  (system)
   Genes: argF

4. arginosuccinate synthetase;argininosuccinate synthase, EC 6.3.4.5
   ATP + L-aspartate + L-citrulline => AMP + L-arginino-succinate + diphosphate + H+  (system)
   Genes: WP_022244996.1

5. argininosuccinate lyase;argininosuccinase, EC 4.3.2.1
   L-arginino-succinate <=> L-arginine + fumarate  (system)
   Genes: argH